L-arginine degradation IV (arginine decarboxylase/agmatine deiminase pathway) in an organism that the file does not name
Subsystem of halo_metacycmodel_50 (Halo-GEM), a genome-scale metabolic model of an organism that the file does not name. It holds 3 reactions and 4 genes.

1. arginine decarboxylase;arginine decarboxylase, degradative;pyruvoyl-dependent arginine decarboxylase;arginine decarboxylase, biosynthetic (ARGDECARBOX-RXN), EC 4.1.1.19
   L-arginine + H+ <=> agmatine + CO2  (system)
   Genes: g1251

2. agmatine deaminase;agmatine iminohydrolase;agmatine deiminase (AGMATINE-DEIMINASE-RXN), EC 3.5.3.12
   agmatine + H2O => ammonium + N-carbamoylputrescine  (system)
   Genes: g0342 or g1476

3. N-carbamoylputrescine amidohydrolase;N-carbamolyputrescine amidohydrolase (N-CARBAMOYLPUTRESCINE-AMIDASE-RXN), EC 3.5.1.53
   N-carbamoylputrescine + 2 H+ + H2O => ammonium + CO2 + putrescine  (system)
   Genes: g0343

Genes: g1251, g0342, g1476, g0343